One subsystem of EMBL GEMs Peptoniphilus obesi ph1, a genome-scale metabolic model of Peptoniphilus obesi ph1: 3 reactions.
The model file names no subsystems; reactions are grouped by the subsystem or pathway that their identifiers have in BiGG, VMH, KEGG or MetaCyc, so a group may be only a fragment of its pathway.

reaction | equation | compartment | EC | gene rule | PMID
Glycolate oxidase | Glycolate + O2 → Glyoxylate + Hydrogen peroxide | cytosol | 1.1.3.15 | - | -
Glyoxylate dehydrogenase | Glyoxylate + H2O + O2 → H+ + Hydrogen peroxide + Oxalate | cytosol | 1.2.3.5 | - | -
Serine-glyoxilate aminotransferase | Glyoxylate + L-Serine ⇌ Glycine + Hydroxypyruvate | cytosol | 2.6.1.45 | - | -

Subsystem: Glyoxylate and dicarboxylate metabolism